L-cysteine biosynthesis I in an organism or community that the file does not name
Subsystem of filtered-Reactions.tbl (DriesClose/Validation-PaRMMoSaHN), a genome-scale metabolic model of an organism or community that the file does not name. It holds 6 reactions and 5 genes.

- Acetyl-CoA + L-Serine → CoA + O-Acetyl-L-serine in the cytosol. acetyl-CoA:L-serine O-acetyltransferase (EC 2.3.1.30), encoded by EABAIN_10380.
- O-Acetyl-L-serine + H2S → Acetate + L-Cysteine in the cytosol. O3-acetyl-L-serine:hydrogen-sulfide 2-amino-2-carboxyethyltransferase (EC 2.5.1.47), encoded by EABAIN_02550 or EABAIN_04235.
- O-Acetyl-L-serine + H2S2O3 ⇌ H+ + Acetate + S-sulfocysteine in the cytosol. O3-Acetyl-L-serine acetate-lyase (adding hydrogen sulfide) (EC 2.5.1.47), encoded by EABAIN_02550 or EABAIN_04235.
- O-Acetyl-L-serine + Selenide ⇌ H+ + Acetate + L-Selenocysteine in the cytosol. cysteine synthase (Selenide) (EC 2.5.1.47), encoded by EABAIN_02550 or EABAIN_04235.
- O-Acetyl-L-serine + Selenide → H+ + Acetate + Selenocysteine in the cytosol. O3-Acetyl-L-serine acetate-lyase (adding hydrogen sulfide) (EC 2.5.1.47), encoded by EABAIN_02550 or EABAIN_04235.
- O-Acetyl-L-serine + H2S2O3 + trdrd → H+ + Acetate + L-Cysteine + Sulfite + trdox in the cytosol. O3-acetyl-L-serine:thiosulfate 2-amino-2-carboxyethyltransferase (reducing, L-cysteine-forming) (EC 2.5.1.49), encoded by EABAIN_00305 or EABAIN_02550 or EABAIN_04230 or EABAIN_04235.

Genes: EABAIN_10380, EABAIN_02550, EABAIN_04235, EABAIN_00305, EABAIN_04230